Organism: Bos taurus
Category: Metabolic
Propagated by homology from PW037740

Description
A triglyceride (TG, triacylglycerol, TAG, or triacylglyceride) is an ester derived from glycerol and three fatty acids. Triglycerides are the main constituents of body fat in humans and other animals, as well as vegetable fat. They are also present in the blood to enable the bidirectional transference of adipose fat and blood glucose from the liver, and are a major component of human skin oils. (Wikipedia) De novo biosynthesis of triglycerides is also known as the phosphatidic acid pathway, and it is mainly associated with the liver and adipose tissue. All membrane-localized enzymes are coloured dark green in the image. First, dihydroxyacetone phosphate (or glycerone phosphate) from glycolysis is used by the cytosolic enzyme glycerol-3-phosphate dehydrogenase [NAD(+)] to synthesize sn-glycerol 3-phosphate. Second, the mitochondrial outer membrane enzyme glycerol-3-phosphate acyltransferase esterifies an acyl-group to the sn-1 position of sn-glycerol 3-phosphate to form 1-acyl-sn-glycerol 3-phosphate (lysophosphatidic acid or LPA). The next three steps are localized to the endoplasmic reticulum membrane. The enzyme 1-acyl-sn-glycerol-3-phosphate acyltransferase converts LPA into phosphatidic acid (1,2-diacyl-sn-glycerol 3-phosphate) by esterifying an acyl-group to the sn-2 position of the glycerol backbone. Next, magnesium-dependent phosphatidate phosphatase catalyzes the conversion of phosphatidic acid into diacylglycerol. Last, the enzyme diacylglycerol O-acyltransferase synthesizes triacylglycerol from diacylglycerol and a fatty acyl-CoA.

Reactions among these elements
1. Dihydroxyacetone phosphate + NADH => Glycerol 3-phosphate + NAD; enzyme: Glycerol-3-phosphate dehydrogenase [NAD(+)], cytoplasmic (GPD1)
2. Erucoyl-CoA + Glycerol 3-phosphate => Coenzyme A + LysoPA(22:1(13Z)/0:0); enzyme: Glycerol-3-phosphate acyltransferase (GNPAT)
3. LysoPA(22:1(13Z)/0:0) + Stearoyl-CoA => Coenzyme A + PA(22:1(13Z)/18:0); enzyme: 1-Acyl-sn-glycerol-3-phosphate acyltransferase
4. PA(22:1(13Z)/18:0) + Water => DG(22:1(13Z)/18:0/0:0) + Phosphate; enzyme: Phosphatidate phosphatase
5. DG(22:1(13Z)/18:0/0:0) + Dihomo-γ-Linolenoyl-CoA => TG(22:1(13Z)/18:0/20:3(8Z,11Z,14Z)) + Coenzyme A; enzyme: Diacylglycerol O-acyltransferase

Proteins
Glycerol-3-phosphate dehydrogenase [NAD(+)], cytoplasmic (GPD1, Q5EA88)

Metabolites
Coenzyme A; DG(22:1(13Z)/18:0/0:0); Dihomo-γ-Linolenoyl-CoA; Dihydroxyacetone phosphate; Erucoyl-CoA; Glycerol 3-phosphate; Hydrogen Ion; LysoPA(22:1(13Z)/0:0); NAD; NADH; PA(22:1(13Z)/18:0); Phosphate; Stearoyl-CoA; TG(22:1(13Z)/18:0/20:3(8Z,11Z,14Z)); Water

Pathway: De Novo Triacylglycerol Biosynthesis TG(22:1(13Z)/18:0/20:3(8Z,11Z,14Z)) (PW163390)